One carbon pool by folate in Mycoplasma gallisepticum (strain R(low / passage 15 / clone 2))
Subsystem of Path2Models BMID000000141030, a genome-scale metabolic model of Mycoplasma gallisepticum (strain R(low / passage 15 / clone 2)). It holds 8 reactions and 4 genes.
The model assigns no subsystems; reactions are grouped by the KEGG pathway of their KEGG reaction, so a group may be only a fragment of its pathway. Arrows are two-way because the pipeline did not curate directions.

1. 5,10-Methylenetetrahydrofolate:dUMP C-methyltransferase, EC 2.1.1.45
   (6R)-5,10-methylenetetrahydrofolate + dUMP ⇌ dTMP + dihydrofolate(2-)  (intracellular)
   Genes: MGA_0699

2. 5,10-Methylenetetrahydrofolate:glycine hydroxymethyltransferase, EC 2.1.2.1
   (6R)-5,10-methylenetetrahydrofolate + H2O + glycine ⇌ L-serine + (6S)-5,6,7,8-tetrahydrofolate  (intracellular)
   Genes: MGA_1146

3. 10-Formyltetrahydrofolate:L-methionyl-tRNA N-formyltransferase, EC 2.1.2.9
   (6S)-5,6,7,8-tetrahydrofolate + N-formylmethionyl-tRNA(fMet) ⇌ 10-formyltetrahydrofolate(2-) + Met-tRNA(Met)  (intracellular)
   Genes: MGA_0846

4. 5,10-Methenyltetrahydrofolate 5-hydrolase (decyclizing), EC 3.5.4.9, 6.3.4.3
   H2O + (6R)-5,10-methenyltetrahydrofolate ⇌ H(+) + 10-formyltetrahydrofolate(2-)  (intracellular)
   Genes: MGA_0596

5. 5,10-Methylenetetrahydrofolate:D-alanine 2-hydroxymethyltransferase, EC 2.1.2.7
   D-alanine zwitterion + (6R)-5,10-methylenetetrahydrofolate + H2O ⇌ 2-methylserine zwitterion + (6S)-5,6,7,8-tetrahydrofolate  (intracellular)
   Genes: MGA_1146

6. S-aminomethyldihydrolipoylprotein:(6S)-tetrahydrofolate aminomethyltransferase (ammonia-forming), EC 2.1.2.10
   NH4(+) + dihydrolipoylprotein + (6R)-5,10-methylenetetrahydrofolate ⇌ (6S)-5,6,7,8-tetrahydrofolate + S(8)-aminomethyldihydrolipoylprotein  (intracellular)
   Genes: MGA_1146

7. 5,10-methylenetetrahydrofolate:NADP+ oxidoreductase, EC 1.5.1.5
   (6R)-5,10-methylenetetrahydrofolate + NADP(+) ⇌ (6R)-5,10-methenyltetrahydrofolate + NADPH  (intracellular)
   Genes: MGA_0596

8. 5,10-methylenetetrahydrofolate:NAD+ oxidoreductase, EC 1.5.1.15, 1.5.1.5
   (6R)-5,10-methylenetetrahydrofolate + NAD(+) ⇌ NADH(2-) + (6R)-5,10-methenyltetrahydrofolate  (intracellular)
   Genes: MGA_0596

Genes: MGA_0699, MGA_1146, MGA_0596, MGA_0846